# Protein export - Mycobacterium marinum E11
KEGG pathway mmae03060
Organism: Mycobacterium marinum E11 (Prokaryotes > Bacteria > Actinomycetota > Mycobacterium)
The steps and any description are KEGG's general ones. This genome's genes are matched to them by orthology.
Only part of this genome's gene assignments is listed here.
Class: Genetic Information Processing > Folding, sorting and degradation

Genes
* MMARE11_31290: conserved hypothetical protein [K01551; EC 7.3.2.7, 7.3.-.-]
* secA1 (MMARE11_12710): preprotein translocase subunit SecA [K03070; EC 7.4.2.8]
* secA2 (MMARE11_26190): preprotein translocase subunit SecA [K03070; EC 7.4.2.8]
* secD (MMARE11_20610): preprotein translocase subunit SecD [K03072]
* secE (MMARE11_09200): preprotein translocase subunit SecE [K03073]
* secF (MMARE11_20620): preprotein translocase subunit SecF [K03074]
* secG (MMARE11_21680): preprotein translocase subunit SecG [K03075]
* secY (MMARE11_10270): preprotein translocase subunit SecY [K03076]
* lepB (MMARE11_17320): signal peptidase I [K03100; EC 3.4.21.89]
* lspA (MMARE11_22830): signal peptidase II [K03101; EC 3.4.23.36]
* ffh (MMARE11_17190): signal recognition particle subunit SRP54 [K03106; EC 3.6.5.4]
* ftsY (MMARE11_17130): fused signal recognition particle receptor [K03110]
* tatA (MMARE11_30020): sec-independent protein translocase protein TatA [K03116]
* tatB (MMARE11_40250): sec-independent protein translocase protein TatB [K03117]
* tatC (MMARE11_30010): sec-independent protein translocase protein TatC [K03118]
* yajC (MMARE11_20600): preprotein translocase subunit YajC [K03210]
* MMARE11_53140: conserved transmembrane protein [K03217]
